Glutamate metabolism in an organism or community that the file does not name
Subsystem of Model Exported from COBRA Toolbox (turnbaughlab/2022_Elenta_metabolicReconstructions), a genome-scale metabolic model of an organism or community that the file does not name. It holds 9 reactions and 17 genes.

- D-Glutamate <-> 5-Oxo-D-proline + Water in the cytoplasm. D-Glutamate hydro-lyase (cyclizing), encoded by Eggerthella_lenta_ATCC25559.CDS.306_CDS or Eggerthella_lenta_ATCC25559.CDS.306.
- D-Glutamate <-> L-glutamate in the cytoplasm. glutamate racemase (EC 5.1.1.3), encoded by Eggerthella_lenta_ATCC25559.CDS.1628_CDS or Eggerthella_lenta_ATCC25559.CDS.1628.
- ATP + L-glutamate + proton <-> ADP + L-Glutamyl 1-phosphate in the cytoplasm. ATP:L-glutamate 1-phosphotransferase, encoded by Eggerthella_lenta_ATCC25559.CDS.23 or Eggerthella_lenta_ATCC25559.CDS.23_CDS.
- ATP + L-glutamate + Ammonium -> ADP + L-glutamine + proton + hydrogenphosphate in the cytoplasm. Glutamine Synthetase (EC 6.3.1.2), encoded by Eggerthella_lenta_ATCC25559.CDS.928_CDS or Eggerthella_lenta_ATCC25559.CDS.928 or Eggerthella_lenta_ATCC25559.CDS.1692 or Eggerthella_lenta_ATCC25559.CDS.1692_CDS.
- 2 L-glutamate + Nicotinamide adenine dinucleotide phosphate <-> 2-Oxoglutarate + L-glutamine + proton + Nicotinamide adenine dinucleotide phosphate - reduced in the cytoplasm. L-Glutamate:NADP+ oxidoreductase (transaminating), encoded by unknown gene and (Eggerthella_lenta_ATCC25559.CDS.2177 or Eggerthella_lenta_ATCC25559.CDS.2177_CDS).
- L-glutamate + Water + Nicotinamide adenine dinucleotide phosphate <-> 2-Oxoglutarate + proton + Nicotinamide adenine dinucleotide phosphate - reduced + Ammonium in the cytoplasm. glutamate dehydrogenase (NADP) (EC 1.4.1.13, 1.4.1.3, 1.4.1.4), encoded by Eggerthella_lenta_ATCC25559.CDS.3068_CDS or Eggerthella_lenta_ATCC25559.CDS.3068.
- 2-Oxoglutarate + L-alanine <-> L-glutamate + pyruvate in the cytoplasm. L-alanine transaminase (EC 2.6.1.2), encoded by g.1738.peg.1224.
- L-glutamate + proton -> 4-Aminobutanoate + carbon dioxide in the cytoplasm. Glutamate Decarboxylase (EC 4.1.1.15), encoded by Eggerthella_lenta_ATCC25559.CDS.3322 or Eggerthella_lenta_ATCC25559.CDS.3322_CDS.
- 1-Pyrroline-5-carboxylate + 2 Water + Nicotinamide adenine dinucleotide -> L-glutamate + proton + Nicotinamide adenine dinucleotide - reduced in the cytoplasm. 1-pyrroline-5-carboxylate dehydrogenase (EC 1.2.1.88, 1.5.1.12), no gene assigned.

Genes: Eggerthella_lenta_ATCC25559.CDS.23, Eggerthella_lenta_ATCC25559.CDS.23_CDS, Eggerthella_lenta_ATCC25559.CDS.928_CDS, Eggerthella_lenta_ATCC25559.CDS.928, Eggerthella_lenta_ATCC25559.CDS.1692, Eggerthella_lenta_ATCC25559.CDS.1692_CDS, Eggerthella_lenta_ATCC25559.CDS.3322, Eggerthella_lenta_ATCC25559.CDS.3322_CDS, Eggerthella_lenta_ATCC25559.CDS.3068_CDS, Eggerthella_lenta_ATCC25559.CDS.3068, Eggerthella_lenta_ATCC25559.CDS.306_CDS, Eggerthella_lenta_ATCC25559.CDS.306, Eggerthella_lenta_ATCC25559.CDS.2177, Eggerthella_lenta_ATCC25559.CDS.2177_CDS, Eggerthella_lenta_ATCC25559.CDS.1628_CDS, Eggerthella_lenta_ATCC25559.CDS.1628, g.1738.peg.1224